One subsystem of BIGb0393 (Mvgnu/glyclact), a genome-scale metabolic model of an organism or community that the file does not name: 22 reactions and 24 genes.
The model file names no subsystems; reactions are grouped by the subsystem or pathway that their identifiers have in BiGG, VMH, KEGG or MetaCyc, so a group may be only a fragment of its pathway.

1. O acetylhomoserine  thiol  lyase, EC 2.5.1.49
   O Acetyl L homoserine + Hydrogen sulfide => Acetate + H+ + L-Homocysteine  (cytosol)
   Genes: MLEJPJDI_04171

2. Metb1 (rev), EC 2.5.1.48
   O Acetyl L homoserine + L-Cysteine <=> Acetate + L-Cystathionine + H+  (cytosol)
   Genes: MLEJPJDI_04171

3. Cystathionine g lyase, EC 4.4.1.1
   L-Cystathionine + H2O => 2-Oxobutanoate + L-Cysteine + Ammonium  (cytosol)
   Genes: MLEJPJDI_04171

4. O-succinylhomoserine lyase (L-cysteine), EC 2.5.1.48
   L-Cysteine + O-Succinyl-L-homoserine => L-Cystathionine + H+ + Succinate  (cytosol)
   Genes: MLEJPJDI_01836 or MLEJPJDI_04171

5. Cystathionine b-lyase, EC 4.4.1.8
   L-Cystathionine + H2O => L-Homocysteine + Ammonium + Pyruvate  (cytosol)
   Genes: MLEJPJDI_00190 or MLEJPJDI_01349 or MLEJPJDI_03819 or MLEJPJDI_04171

6. Homocysteine S-methyltransferase, EC 2.1.1.10
   S-Adenosyl-L-methionine + L-Homocysteine => S-Adenosyl-L-homocysteine + H+ + L-Methionine  (cytosol)
   Genes: MLEJPJDI_00934 or MLEJPJDI_02704

7. S-adenosylhomocysteine nucleosidase, EC 3.2.2.9
   S-Adenosyl-L-homocysteine + H2O => Adenine + S-Ribosyl-L-homocysteine  (cytosol)
   Genes: MLEJPJDI_02782 or MLEJPJDI_02783

8. S-ribosylhomocysteine cleavage enzyme, EC 4.4.1.21
   S-Ribosyl-L-homocysteine => 4,5-dihydroxy-2,3-pentanedione + L-Homocysteine  (cytosol)
   Genes: MLEJPJDI_00981

9. 4,5-dihydroxy-2,3-pentanedione cyclization (spontaneous)
   4,5-dihydroxy-2,3-pentanedione => (2R,4S)-2-methyl-2,4-dihydroxydihydrofuran-3-one  (cytosol)
   Genes: none (spontaneous)

10. (2R,4S)-2-methyl-2,3,3,4-tetrahydroxytetrahydrofuran synthesis (spontaneous)
   H2O + (2R,4S)-2-methyl-2,4-dihydroxydihydrofuran-3-one => (2R,4S)-2-methyl-2,3,3,4-tetrahydroxytetrahydrofuran  (cytosol)
   Genes: none (spontaneous)

11. Homocysteine Methyltransferase, EC 2.1.1.10
   L-Homocysteine + S-Methyl-L-methionine => H+ + 2 L-Methionine  (cytosol)
   Genes: MLEJPJDI_00934

12. Methionine transaminase, EC 2.6.1.5, 2.6.1.57
   4-Methylthio-2-oxobutanoate + L-Glutamate <=> 2-Oxoglutarate + H+ + L-Methionine  (cytosol)
   Genes: MLEJPJDI_02314 or MLEJPJDI_04794

13. Methionine adenosyltransferase, EC 2.5.1.6
   ATP + H2O + L-Methionine => S-Adenosyl-L-methionine + Phosphate + Diphosphate  (cytosol)
   Genes: MLEJPJDI_01184

14. Cytosine 5 methyltransferase, EC 2.1.1.37
   S-Adenosyl-L-methionine + Cytosine <=> 5-Methylcytosine + S-Adenosyl-L-homocysteine + H+  (cytosol)

15. Methionine g lyase, EC 4.4.1.11
   H2O + L-Methionine => 2-Oxobutanoate + Methanethiol + Ammonium  (cytosol)
   Genes: MLEJPJDI_02757

16. Methionine synthase, EC 2.1.1.13
   5-Methyltetrahydrofolate + L-Homocysteine => H+ + L-Methionine + 5,6,7,8-Tetrahydrofolate  (cytosol)
   Genes: MLEJPJDI_02173 or MLEJPJDI_02244 or MLEJPJDI_04409

17. O-succinylhomoserine lyase (H2S), EC 2.5.1.-, 2.5.1.48
   Hydrogen sulfide + O-Succinyl-L-homoserine <=> H+ + L-Homocysteine + Succinate  (cytosol)
   Genes: MLEJPJDI_04171

18. Acireductone dioxygenase, EC 1.13.11.54
   1,2-Dihydroxy-5-(methylthio)pent-1-en-3-one + O2 => 4-Methylthio-2-oxobutanoate + Formate + H+  (cytosol)

19. Homoserine O-succinyltransferase, EC 2.3.1.46
   L-Homoserine + Succinyl-CoA => Coenzyme A + O-Succinyl-L-homoserine  (cytosol)
   Genes: MLEJPJDI_02239

20. O succinylhomoserine lyase  elimination   reversible, EC 2.5.1.48, 4.2.99.9
   H2O + O-Succinyl-L-homoserine => 2-Oxobutanoate + H+ + Ammonium + Succinate  (cytosol)
   Genes: MLEJPJDI_04171

21. L-methionine-S-oxide reductase, EC 1.8.4.13, 1.8.4.14
   L-Methionine Sulfoxide + Reduced thioredoxin => H2O + L-Methionine + Oxidized thioredoxin  (cytosol)
   Genes: MLEJPJDI_00950 or MLEJPJDI_02128 or MLEJPJDI_03053 or MLEJPJDI_03648 or (MLEJPJDI_00950 and MLEJPJDI_03648) or (MLEJPJDI_02128 and MLEJPJDI_03648) or (MLEJPJDI_03053 and MLEJPJDI_03648)

22. L-methionine-R-sulfoxide reductase, EC 1.8.4.14
   L-methionine-R-sulfoxide + Reduced thioredoxin => H2O + L-Methionine + Oxidized thioredoxin  (cytosol)
   Genes: MLEJPJDI_00950 or MLEJPJDI_02128 or MLEJPJDI_03053 or MLEJPJDI_03648 or (MLEJPJDI_00087 and MLEJPJDI_00950) or (MLEJPJDI_00087 and MLEJPJDI_02128) or (MLEJPJDI_00135 and MLEJPJDI_00950) or (MLEJPJDI_00135 and MLEJPJDI_02128) or (MLEJPJDI_03053 and MLEJPJDI_03648)

Subsystem: Methionine Metabolism